A KEGG organism pathway
Organism: Mycobacterium florentinum (Prokaryotes > Bacteria > Actinomycetota > Mycobacterium) (part 3 of 3)
Projected from a reference pathway through KEGG orthologs, so not all of it need apply to this organism.

[Further reactions]
* Links 3-Hydroxy-5,9,17-trioxo-4,5:9,10-disecoandrosta-1(10),2-dien-4-oate and 3-[(3aS,4S,7aS)-7a-Methyl-1,5-dioxo-octahydro-1H-inden-4-yl]propanoate. 3-Hydroxy-5,9,17-trioxo-4,5:9,10-disecoandrosta-1(10),2-dien-4-oate + H2O <=> 3-[(3aS,4S,7aS)-7a-Methyl-1,5-dioxo-octahydro-1H-inden-4-yl]propanoate + (2Z,4Z)-2-Hydroxyhexa-2,4-dienoate (R09883, EC 3.7.1.17). Catalysed by 4,5:9,10-diseco-3-hydroxy-5,9,17-trioxoandrosta-1(10),2-diene-4-oate hydrolase: hsaD (MFLOJ_40660).
* 3-[(3aS,4S,7aS)-7a-Methyl-1,5-dioxo-octahydro-1H-inden-4-yl]propanoate <=> 3-[(3aS,4S,7aS)-7a-Methyl-1,5-dioxo-octahydro-1H-inden-4-yl]propanoyl-CoA. ATP + 3-[(3aS,4S,7aS)-7a-Methyl-1,5-dioxo-octahydro-1H-inden-4-yl]propanoate + CoA <=> AMP + Diphosphate + 3-[(3aS,4S,7aS)-7a-Methyl-1,5-dioxo-octahydro-1H-inden-4-yl]propanoyl-CoA (R10769, EC 6.2.1.41). Catalysed by HIP---CoA ligase: fadD3 (MFLOJ_40780), MFLOJ_44090.
* (4R,7R)-4-Isopropenyl-7-methyl-2-oxo-oxepanone <=> (3R)-6-Hydroxy-3-isopropenyl-heptanoate. (4R,7R)-4-Isopropenyl-7-methyl-2-oxo-oxepanone + H2O <=> (3R)-6-Hydroxy-3-isopropenyl-heptanoate (R06390, EC 3.1.1.83). Catalysed by epsilon-lactone hydrolase: MFLOJ_14860, MFLOJ_25420, bah (MFLOJ_45320), mbtJ (MFLOJ_53250).
* Cyclohexanone <=> epsilon-Caprolactone. Cyclohexanone + Oxygen + NADPH + H+ <=> epsilon-Caprolactone + NADP+ + H2O (R02231, EC 1.14.13.22). Catalysed by cyclohexanone monooxygenase: MFLOJ_28280, MFLOJ_31730, MFLOJ_32760.
* epsilon-Caprolactone <=> 6-Hydroxyhexanoic acid. epsilon-Caprolactone + H2O <=> 6-Hydroxyhexanoic acid (R03751, EC 3.1.1.17, 3.1.1.83). Catalysed by gluconolactonase: gnl; epsilon-lactone hydrolase: MFLOJ_14860, MFLOJ_25420, bah, mbtJ.
* N-Succinyl-LL-2,6-diaminoheptanedioate <=> LL-2,6-Diaminoheptanedioate. N-Succinyl-LL-2,6-diaminoheptanedioate + H2O <=> Succinate + LL-2,6-Diaminoheptanedioate (R02734, EC 3.5.1.18). Catalysed by succinyl-diaminopimelate desuccinylase: dapE (MFLOJ_48710).
* LL-2,6-Diaminoheptanedioate <=> meso-2,6-Diaminoheptanedioate (R02735, EC 5.1.1.7). Catalysed by diaminopimelate epimerase: dapF (MFLOJ_14400).
* meso-2,6-Diaminoheptanedioate <=> L-Lysine. meso-2,6-Diaminoheptanedioate <=> L-Lysine + CO2 (R00451, EC 4.1.1.20). Catalysed by diaminopimelate decarboxylase: lysA_1 (MFLOJ_38450), lysA_2 (MFLOJ_46770), lysA_3 (MFLOJ_49880).
* L-Fuculose 1-phosphate <=> (S)-Lactaldehyde + Glycerone phosphate. L-Fuculose 1-phosphate <=> Glycerone phosphate + (S)-Lactaldehyde (R02262, EC 4.1.2.17). Catalysed by L-fuculose-phosphate aldolase: MFLOJ_12690, fucA (MFLOJ_25290).
* 2-Hydroxycyclohexan-1-one <=> 1-Oxa-2-oxo-3-hydroxycycloheptane. NADPH + 2-Hydroxycyclohexan-1-one + H+ + Oxygen <=> NADP+ + 1-Oxa-2-oxo-3-hydroxycycloheptane + H2O (R06622, EC 1.14.13.22). Catalysed by cyclohexanone monooxygenase: MFLOJ_28280, MFLOJ_31730, MFLOJ_32760.
* 2-Carboxy-2,5-dihydro-5-oxofuran-2-acetate <=> 3-Carboxy-cis,cis-muconate (R03307, EC 5.5.1.2). Catalysed by 3-carboxy-cis,cis-muconate cycloisomerase: pcaB (MFLOJ_13270).
* 2-Carboxy-2,5-dihydro-5-oxofuran-2-acetate <=> 2-Oxo-2,3-dihydrofuran-5-acetate. 2-Carboxy-2,5-dihydro-5-oxofuran-2-acetate <=> 2-Oxo-2,3-dihydrofuran-5-acetate + CO2 (R03470, EC 4.1.1.44). Catalysed by 4-carboxymuconolactone decarboxylase: pcaC_2 (MFLOJ_26640), MFLOJ_38180, pcaC_3 (MFLOJ_41870), pcaC_4 (MFLOJ_43670), MFLOJ_47610, MFLOJ_58930.
* D-Allose 6-phosphate <=> D-Allulose 6-phosphate (R09030, EC 5.3.1.6). Catalysed by ribose 5-phosphate isomerase B: rpiB.
* 3-Hydroxy-3-(4-methylpent-3-en-1-yl)glutaryl-CoA <=> 7-Methyl-3-oxo-6-octenoyl-CoA. 3-Hydroxy-3-(4-methylpent-3-en-1-yl)glutaryl-CoA <=> 7-Methyl-3-oxo-6-octenoyl-CoA + Acetate (R08090, EC 4.1.3.4). Catalysed by hydroxymethylglutaryl-CoA lyase: MFLOJ_16320, MFLOJ_19960.
* 7-Methyl-3-oxo-6-octenoyl-CoA <=> 5-Methylhex-4-enoyl-CoA + Acetyl-CoA. 7-Methyl-3-oxo-6-octenoyl-CoA + CoA <=> 5-Methylhex-4-enoyl-CoA + Acetyl-CoA (R08091, EC 2.3.1.16). Catalysed by acetyl-CoA acyltransferase: fadA6, MFLOJ_40910, atoB_1, atoB_2, MFLOJ_58310, ltp1_1, ltp1_2, MFLOJ_21570, ltp1_3, MFLOJ_43380, MFLOJ_45420, MFLOJ_47960, MFLOJ_55850.
* (2E)-5-Methylhexa-2,4-dienoyl-CoA <=> 3-Hydroxy-5-methylhex-4-enoyl-CoA. (2E)-5-Methylhexa-2,4-dienoyl-CoA + H2O <=> 3-Hydroxy-5-methylhex-4-enoyl-CoA (R08093, EC 4.2.1.17). Catalysed by enoyl-CoA hydratase: echA12, echA17, echA8, echA14, MFLOJ_54860; 3-hydroxyacyl-CoA dehydrogenase / enoyl-CoA hydratase / 3-hydroxybutyryl-CoA epimerase: fadB.
* 3-Hydroxy-5-methylhex-4-enoyl-CoA <=> 5-Methyl-3-oxo-4-hexenoyl-CoA. 3-Hydroxy-5-methylhex-4-enoyl-CoA + NAD+ <=> 5-Methyl-3-oxo-4-hexenoyl-CoA + NADH + H+ (R08094, EC 1.1.1.35). Catalysed by 3-hydroxyacyl-CoA dehydrogenase / enoyl-CoA hydratase / 3-hydroxybutyryl-CoA epimerase: fadB.
* 5-Methyl-3-oxo-4-hexenoyl-CoA <=> 3-Methylcrotonyl-CoA. 5-Methyl-3-oxo-4-hexenoyl-CoA + CoA <=> 3-Methylcrotonyl-CoA + Acetyl-CoA (R08095, EC 2.3.1.16). Catalysed by acetyl-CoA acyltransferase: fadA6, MFLOJ_40910, atoB_1, atoB_2, MFLOJ_58310, ltp1_1, ltp1_2, MFLOJ_21570, ltp1_3, MFLOJ_43380, MFLOJ_45420, MFLOJ_47960, MFLOJ_55850.
* 4-Hydroxyphenylglyoxylate <=> 4-Hydroxybenzaldehyde. 4-Hydroxyphenylglyoxylate <=> 4-Hydroxybenzaldehyde + CO2 (R02672, EC 4.1.1.7). Catalysed by benzoylformate decarboxylase: MFLOJ_51020.
* O-Phospho-L-serine <=> 3-Phosphonooxypyruvate. O-Phospho-L-serine + 2-Oxoglutarate <=> 3-Phosphonooxypyruvate + L-Glutamate (R04173, EC 2.6.1.52). Catalysed by phosphoserine aminotransferase: serC (MFLOJ_44570).
* 2,3,4,5-Tetrahydrodipicolinate <=> (2S,4S)-4-Hydroxy-2,3,4,5-tetrahydrodipicolinate. 2,3,4,5-Tetrahydrodipicolinate + NAD+ + H2O <=> (2S,4S)-4-Hydroxy-2,3,4,5-tetrahydrodipicolinate + NADH + H+ (R04198, EC 1.17.1.8). Catalysed by 4-hydroxy-tetrahydrodipicolinate reductase: dapB_4 (MFLOJ_15020), dapB_5 (MFLOJ_15030).
* 2,3,4,5-Tetrahydrodipicolinate <=> (2S,4S)-4-Hydroxy-2,3,4,5-tetrahydrodipicolinate. 2,3,4,5-Tetrahydrodipicolinate + NADP+ + H2O <=> (2S,4S)-4-Hydroxy-2,3,4,5-tetrahydrodipicolinate + NADPH + H+ (R04199, EC 1.17.1.8). Catalysed by 4-hydroxy-tetrahydrodipicolinate reductase: dapB_4, dapB_5.
* Protoanemonin <=> cis-Acetylacrylate. Protoanemonin + H2O <=> cis-Acetylacrylate (R05510, EC 3.1.1.45). Catalysed by carboxymethylenebutenolidase: MFLOJ_02820, MFLOJ_05630, MFLOJ_14750, MFLOJ_47000, MFLOJ_51790.
* 2,3,4,5-Tetrahydrodipicolinate <=> N-Succinyl-2-L-amino-6-oxoheptanedioate. Succinyl-CoA + 2,3,4,5-Tetrahydrodipicolinate + H2O <=> CoA + N-Succinyl-2-L-amino-6-oxoheptanedioate (R04365, EC 2.3.1.117). Catalysed by 2,3,4,5-tetrahydropyridine-2,6-dicarboxylate N-succinyltransferase: dapD (MFLOJ_48690).
* N-Succinyl-LL-2,6-diaminoheptanedioate <=> N-Succinyl-2-L-amino-6-oxoheptanedioate. N-Succinyl-LL-2,6-diaminoheptanedioate + 2-Oxoglutarate <=> N-Succinyl-2-L-amino-6-oxoheptanedioate + L-Glutamate (R04475, EC 2.6.1.17). Catalysed by acetylornithine/N-succinyldiaminopimelate aminotransferase: argD (MFLOJ_09250); N-succinyldiaminopimelate aminotransferase: MFLOJ_44160.
* cis-4-Carboxymethylenebut-2-en-4-olide <=> 2-Maleylacetate. cis-4-Carboxymethylenebut-2-en-4-olide + H2O <=> 2-Maleylacetate (R03893, EC 3.1.1.45). Catalysed by carboxymethylenebutenolidase: MFLOJ_02820, MFLOJ_05630, MFLOJ_14750, MFLOJ_47000, MFLOJ_51790.
* 1,2-Dichloroethane <=> 2-Chloroethanol. 1,2-Dichloroethane + H2O <=> 2-Chloroethanol + Hydrochloric acid (R05284, EC 3.8.1.5). Catalysed by haloalkane dehalogenase: dhmA2 (MFLOJ_06360), MFLOJ_07610, dhmA1 (MFLOJ_58400).
* Chloroacetaldehyde <=> Chloroacetic acid. Chloroacetaldehyde + NAD+ + H2O <=> Chloroacetic acid + NADH + H+ (R05286, EC 1.2.1.3). Catalysed by aldehyde dehydrogenase (NAD+): MFLOJ_04780, MFLOJ_30930, MFLOJ_32170, MFLOJ_32720, aldA, MFLOJ_43680, MFLOJ_47940, MFLOJ_48630, MFLOJ_51450, MFLOJ_55470, MFLOJ_56690, MFLOJ_56710.
* Chloroacetic acid <=> Glycolate. Chloroacetic acid + H2O <=> Glycolate + Hydrochloric acid (R05287, EC 3.8.1.2). Catalysed by 2-haloacid dehalogenase: MFLOJ_00180, dehII (MFLOJ_42220), MFLOJ_59020.
* trans-1,3-Dichloropropene <=> trans-3-Chloro-2-propene-1-ol. trans-1,3-Dichloropropene + H2O <=> trans-3-Chloro-2-propene-1-ol + Hydrochloric acid (R05367, EC 3.8.1.5). Catalysed by haloalkane dehalogenase: dhmA2, MFLOJ_07610, dhmA1.
* trans-3-Chloro-2-propene-1-ol <=> trans-3-Chloroallyl aldehyde. trans-3-Chloro-2-propene-1-ol + NAD+ <=> trans-3-Chloroallyl aldehyde + NADH + H+ (R05233, EC 1.1.1.1). Catalysed by alcohol dehydrogenase: MFLOJ_14910; S-(hydroxymethyl)glutathione dehydrogenase / alcohol dehydrogenase: adhB_1, adhB_2; alcohol dehydrogenase, propanol-preferring: adhA, MFLOJ_18620.
* trans-3-Chloroallyl aldehyde <=> trans-3-Chloroacrylic acid. trans-3-Chloroallyl aldehyde + H2O <=> trans-3-Chloroacrylic acid + 2 H+ (R05237, EC 1.2.1.3). Catalysed by aldehyde dehydrogenase (NAD+): MFLOJ_04780, MFLOJ_30930, MFLOJ_32170, MFLOJ_32720, aldA, MFLOJ_43680, MFLOJ_47940, MFLOJ_48630, MFLOJ_51450, MFLOJ_55470, MFLOJ_56690, MFLOJ_56710.
* cis-1,3-Dichloropropene <=> cis-3-Chloro-2-propene-1-ol. cis-1,3-Dichloropropene + H2O <=> cis-3-Chloro-2-propene-1-ol + Hydrochloric acid (R05368, EC 3.8.1.5). Catalysed by haloalkane dehalogenase: dhmA2, MFLOJ_07610, dhmA1.
* cis-3-Chloro-2-propene-1-ol <=> cis-3-Chloroallyl aldehyde. cis-3-Chloro-2-propene-1-ol + NAD+ <=> cis-3-Chloroallyl aldehyde + NADH + H+ (R05234, EC 1.1.1.1). Catalysed by alcohol dehydrogenase: MFLOJ_14910; S-(hydroxymethyl)glutathione dehydrogenase / alcohol dehydrogenase: adhB_1, adhB_2; alcohol dehydrogenase, propanol-preferring: adhA, MFLOJ_18620.
* cis-3-Chloroallyl aldehyde <=> cis-3-Chloroacrylic acid. cis-3-Chloroallyl aldehyde + H2O <=> cis-3-Chloroacrylic acid + 2 H+ (R05238, EC 1.2.1.3). Catalysed by aldehyde dehydrogenase (NAD+): MFLOJ_04780, MFLOJ_30930, MFLOJ_32170, MFLOJ_32720, aldA, MFLOJ_43680, MFLOJ_47940, MFLOJ_48630, MFLOJ_51450, MFLOJ_55470, MFLOJ_56690, MFLOJ_56710.
* 1,3,4,6-Tetrachloro-1,4-cyclohexadiene <=> 2,4,5-Trichloro-2,5-cyclohexadiene-1-ol. 1,3,4,6-Tetrachloro-1,4-cyclohexadiene + H2O <=> 2,4,5-Trichloro-2,5-cyclohexadiene-1-ol + Hydrochloric acid (R05369, EC 3.8.1.5). Catalysed by haloalkane dehalogenase: dhmA2, MFLOJ_07610, dhmA1.
* 2,4,5-Trichloro-2,5-cyclohexadiene-1-ol <=> 2,5-Dichloro-2,5-cyclohexadiene-1,4-diol. 2,4,5-Trichloro-2,5-cyclohexadiene-1-ol + H2O <=> 2,5-Dichloro-2,5-cyclohexadiene-1,4-diol + Hydrochloric acid (R05370, EC 3.8.1.5). Catalysed by haloalkane dehalogenase: dhmA2, MFLOJ_07610, dhmA1.
* Hydroxylaminobenzene <=> 2-Aminophenol. 2-Aminophenol <=> Hydroxylaminobenzene (R05383, EC 5.4.4.1). Catalysed by (hydroxyamino)benzene mutase: hab (MFLOJ_24060).
* Phenylacetaldehyde <=> Phenylacetic acid. Phenylacetaldehyde + NAD+ + H2O <=> Phenylacetic acid + NADH + H+ (R02536, EC 1.2.1.39). Catalysed by phenylacetaldehyde dehydrogenase: MFLOJ_04540, MFLOJ_12180, MFLOJ_57860.
* Benzoylacetyl-CoA <=> Benzoyl-CoA. Benzoylacetyl-CoA + CoA <=> Benzoyl-CoA + Acetyl-CoA (R05506, EC 2.3.1.16). Catalysed by acetyl-CoA acyltransferase: fadA6, MFLOJ_40910, atoB_1, atoB_2, MFLOJ_58310, ltp1_1, ltp1_2, MFLOJ_21570, ltp1_3, MFLOJ_43380, MFLOJ_45420, MFLOJ_47960, MFLOJ_55850.
* 3-(2,3-Dihydroxyphenyl)propanoate <=> 2-Hydroxy-6-oxonona-2,4-diene-1,9-dioate. 3-(2,3-Dihydroxyphenyl)propanoate + Oxygen <=> 2-Hydroxy-6-oxonona-2,4-diene-1,9-dioate (R04376, EC 1.13.11.16). Catalysed by 2,3-dihydroxyphenylpropionate 1,2-dioxygenase: mhpB_2.
* 3-(3-Hydroxyphenyl)propanoic acid <=> 3-(2,3-Dihydroxyphenyl)propanoate. 3-(3-Hydroxyphenyl)propanoic acid + Oxygen + NADH + H+ <=> 3-(2,3-Dihydroxyphenyl)propanoate + H2O + NAD+ (R06786, EC 1.14.13.127). Catalysed by 3-(3-hydroxy-phenyl)propionate hydroxylase: mhpA_1, mhpA_2.
* Phenylpropanoate <=> cis-3-(Carboxy-ethyl)-3,5-cyclo-hexadiene-1,2-diol. Phenylpropanoate + Oxygen + NADH + H+ <=> cis-3-(Carboxy-ethyl)-3,5-cyclo-hexadiene-1,2-diol + NAD+ (R06782, EC 1.14.12.19). Catalysed by 3-phenylpropionate/trans-cinnamate dioxygenase ferredoxin reductase component: MFLOJ_05920, MFLOJ_23940.
* cis-2-Chloro-4-carboxymethylenebut-2-en-1,4-olide <=> 2-Chloromaleylacetate. cis-2-Chloro-4-carboxymethylenebut-2-en-1,4-olide + H2O <=> 2-Chloromaleylacetate (R05511, EC 3.1.1.45). Catalysed by carboxymethylenebutenolidase: MFLOJ_02820, MFLOJ_05630, MFLOJ_14750, MFLOJ_47000, MFLOJ_51790.
* trans-4-Carboxymethylenebut-2-en-4-olide <=> 2-Maleylacetate. trans-4-Carboxymethylenebut-2-en-4-olide + H2O <=> 2-Maleylacetate (R06838, EC 3.1.1.45). Catalysed by carboxymethylenebutenolidase: MFLOJ_02820, MFLOJ_05630, MFLOJ_14750, MFLOJ_47000, MFLOJ_51790.
* Urea-1-carboxylate <=> CO2. Urea-1-carboxylate + H2O <=> 2 CO2 + 2 Ammonia (R00005, EC 3.5.1.54). Catalysed by allophanate hydrolase: atzF (MFLOJ_05010).
* Biuret <=> Urea-1-carboxylate. Biuret + H2O <=> Urea-1-carboxylate + Ammonia (R05563, EC 3.5.1.84). Catalysed by biuret amidohydrolase: MFLOJ_50910.
* (4S,7R)-4-Isopropenyl-7-methyl-2-oxo-oxepanone <=> (3S)-6-Hydroxy-3-isopropenyl-heptanoate. (4S,7R)-4-Isopropenyl-7-methyl-2-oxo-oxepanone + H2O <=> (3S)-6-Hydroxy-3-isopropenyl-heptanoate (R06392, EC 3.1.1.83). Catalysed by epsilon-lactone hydrolase: MFLOJ_14860, MFLOJ_25420, bah, mbtJ.
* (R)-Limonene <=> Limonene-1,2-epoxide. (R)-Limonene + NADH + Oxygen + H+ <=> Limonene-1,2-epoxide + NAD+ + H2O (R06398, EC 1.14.13.107). Catalysed by limonene 1,2-monooxygenase: MFLOJ_05070, MFLOJ_40140.
* Limonene-1,2-epoxide <=> Limonene-1,2-diol. Limonene-1,2-epoxide + H2O <=> Limonene-1,2-diol (R05784, EC 3.3.2.8). Catalysed by limonene-1,2-epoxide hydrolase: MFLOJ_04160, MFLOJ_04800, MFLOJ_14520, MFLOJ_19150.
* 2,5-Dichloro-carboxymethylenebut-2-en-4-olide <=> 2,5-Dichloro-4-oxohex-2-enedioate. 2,5-Dichloro-carboxymethylenebut-2-en-4-olide + H2O <=> 2,5-Dichloro-4-oxohex-2-enedioate (R06835, EC 3.1.1.45). Catalysed by carboxymethylenebutenolidase: MFLOJ_02820, MFLOJ_05630, MFLOJ_14750, MFLOJ_47000, MFLOJ_51790.
* 4'-Hydroxyacetophenone <=> 4-Hydroxyphenyl acetate. 4'-Hydroxyacetophenone + NADPH + H+ + Oxygen <=> 4-Hydroxyphenyl acetate + NADP+ + H2O (R06892, EC 1.14.13.84). Catalysed by 4-hydroxyacetophenone monooxygenase: MFLOJ_05450, MFLOJ_51620, MFLOJ_54900.
* 1-Hydroxymethylnaphthalene <=> 1-Naphthaldehyde. 1-Hydroxymethylnaphthalene + NAD+ <=> 1-Naphthaldehyde + NADH + H+ (R06917, EC 1.1.1.1). Catalysed by alcohol dehydrogenase: MFLOJ_14910; S-(hydroxymethyl)glutathione dehydrogenase / alcohol dehydrogenase: adhB_1, adhB_2; alcohol dehydrogenase, propanol-preferring: adhA, MFLOJ_18620.
* (2-Naphthyl)methanol <=> 2-Naphthaldehyde. (2-Naphthyl)methanol + NAD+ <=> 2-Naphthaldehyde + NADH + H+ (R06927, EC 1.1.1.1). Catalysed by alcohol dehydrogenase: MFLOJ_14910; S-(hydroxymethyl)glutathione dehydrogenase / alcohol dehydrogenase: adhB_1, adhB_2; alcohol dehydrogenase, propanol-preferring: adhA, MFLOJ_18620.
* 2-Phenylacetamide <=> Phenylacetic acid. 2-Phenylacetamide + H2O <=> Phenylacetic acid + Ammonia (R02540, EC 3.5.1.4). Catalysed by amidase: amiC_1, amiC_2, amiB2, amiA2.
* Phenylacetonitrile <=> Phenylacetic acid. Phenylacetonitrile + 2 H2O <=> Phenylacetic acid + Ammonia (R07855, EC 3.5.5.1). Catalysed by nitrilase: MFLOJ_31340.
* alpha-Oxo-benzeneacetic acid <=> Benzaldehyde. alpha-Oxo-benzeneacetic acid <=> Benzaldehyde + CO2 (R01764, EC 4.1.1.7). Catalysed by benzoylformate decarboxylase: MFLOJ_51020.
* beta-1,2,3,4,5,6-Hexachlorocyclohexane <=> beta-2,3,4,5,6-Pentachlorocyclohexanol. beta-1,2,3,4,5,6-Hexachlorocyclohexane + H2O <=> beta-2,3,4,5,6-Pentachlorocyclohexanol + Hydrochloric acid (R07669, EC 3.8.1.5). Catalysed by haloalkane dehalogenase: dhmA2, MFLOJ_07610, dhmA1.
* beta-2,3,4,5,6-Pentachlorocyclohexanol <=> beta-2,3,5,6-Tetrachloro-1,4-cyclohexanediol. beta-2,3,4,5,6-Pentachlorocyclohexanol + H2O <=> beta-2,3,5,6-Tetrachloro-1,4-cyclohexanediol + Hydrochloric acid (R07670, EC 3.8.1.5). Catalysed by haloalkane dehalogenase: dhmA2, MFLOJ_07610, dhmA1.
* Thiobenzamide <=> Thiobenzamide S-oxide. Thiobenzamide + Oxygen + NADPH + H+ <=> Thiobenzamide S-oxide + NADP+ + H2O (R07836, EC 1.14.13.-). Catalysed by monooxygenase: ethA (MFLOJ_36040).
* Thiobenzamide S-oxide <=> Thiobenzamide S,S-dioxide. Thiobenzamide S-oxide + NADPH + H+ + Oxygen <=> Thiobenzamide S,S-dioxide + NADP+ + H2O (R07837, EC 1.14.13.-). Catalysed by monooxygenase: ethA.
* Benzonitrile <=> Benzoate. Benzonitrile + 2 H2O <=> Benzoate + Ammonia (R05591, EC 3.5.5.1). Catalysed by nitrilase: MFLOJ_31340.
* Benzamide <=> Benzoate. Benzamide + H2O <=> Benzoate + Ammonia (R05590, EC 3.5.1.4). Catalysed by amidase: amiC_1, amiC_2, amiB2, amiA2.
* Trinitrotoluene <=> 4-Hydroxylamino-2,6-dinitrotoluene. Trinitrotoluene + 2 NADPH + 2 H+ <=> 4-Hydroxylamino-2,6-dinitrotoluene + 2 NADP+ + H2O (R08014, EC 1.-.-.-). Catalysed by N-ethylmaleimide reductase: MFLOJ_08050.
* 2,4-Diamino-6-nitrotoluene <=> 2,4-Diamino-6-hydroxylaminotoluene (R08034, EC 1.12.99.6). Catalysed by hydrogenase large subunit: MFLOJ_15800; hydrogenase small subunit: MFLOJ_15790.
* 2,4-Diamino-6-nitrotoluene <=> 4-Acetamido-2-amino-6-nitrotoluene. 2,4-Diamino-6-nitrotoluene + Acetyl-CoA <=> 4-Acetamido-2-amino-6-nitrotoluene + CoA (R08036, EC 2.3.1.5). Catalysed by arylamine N-acetyltransferase: nat (MFLOJ_40720).
* Trinitrotoluene <=> 4-Hydroxylamino-2,6-dinitrotoluene. Trinitrotoluene + 2 NADH + 2 H+ <=> 4-Hydroxylamino-2,6-dinitrotoluene + 2 NAD+ + H2O (R08017, EC 1.-.-.-). Catalysed by N-ethylmaleimide reductase: MFLOJ_08050.
* Trinitrotoluene <=> 2-Hydroxylamino-4,6-dinitrotoluene. Trinitrotoluene + 2 NADH + 2 H+ <=> 2-Hydroxylamino-4,6-dinitrotoluene + 2 NAD+ + H2O (R08042, EC 1.-.-.-). Catalysed by N-ethylmaleimide reductase: MFLOJ_08050.
* 5-Fluoromuconolactone <=> 2-Maleylacetate. 5-Fluoromuconolactone + H2O <=> 2-Maleylacetate + Hydrofluoric acid (R08120, EC 3.1.1.45). Catalysed by carboxymethylenebutenolidase: MFLOJ_02820, MFLOJ_05630, MFLOJ_14750, MFLOJ_47000, MFLOJ_51790.
* 4-Fluoromuconolactone <=> 2-Maleylacetate. 4-Fluoromuconolactone + H2O <=> 2-Maleylacetate + Hydrofluoric acid (R08121, EC 3.1.1.45). Catalysed by carboxymethylenebutenolidase: MFLOJ_02820, MFLOJ_05630, MFLOJ_14750, MFLOJ_47000, MFLOJ_51790.
* L-Fucose <=> L-Fucono-1,5-lactone. L-Fucose + NAD+ <=> L-Fucono-1,5-lactone + NADH + H+ (R08926, EC 1.1.1.122). Catalysed by D-threo-aldose 1-dehydrogenase: MFLOJ_46440.
* 2,3,5-Trichlorodienelactone <=> 2,3,5-Trichloromaleylacetate. 2,3,5-Trichlorodienelactone + H2O <=> 2,3,5-Trichloromaleylacetate (R09136, EC 3.1.1.45). Catalysed by carboxymethylenebutenolidase: MFLOJ_02820, MFLOJ_05630, MFLOJ_14750, MFLOJ_47000, MFLOJ_51790.
* 3-Chloro-2-methyldienelactone <=> 3-Chloro-2-methylmaleylacetate. 3-Chloro-2-methyldienelactone + H2O <=> 3-Chloro-2-methylmaleylacetate (R09220, EC 3.1.1.45). Catalysed by carboxymethylenebutenolidase: MFLOJ_02820, MFLOJ_05630, MFLOJ_14750, MFLOJ_47000, MFLOJ_51790.
* 2-Chloro-5-methyl-cis-dienelactone <=> 2-Chloro-5-methylmaleylacetate. 2-Chloro-5-methyl-cis-dienelactone + H2O <=> 2-Chloro-5-methylmaleylacetate (R09222, EC 3.1.1.45). Catalysed by carboxymethylenebutenolidase: MFLOJ_02820, MFLOJ_05630, MFLOJ_14750, MFLOJ_47000, MFLOJ_51790.
* (S)-Limonene <=> (4S)-Limonene-1,2-epoxide. (S)-Limonene + NADH + H+ + Oxygen <=> (4S)-Limonene-1,2-epoxide + NAD+ + H2O (R09385, EC 1.14.13.107). Catalysed by limonene 1,2-monooxygenase: MFLOJ_05070, MFLOJ_40140.
* (4S)-Limonene-1,2-epoxide <=> (1R,2R,4S)-Limonene-1,2-diol. (4S)-Limonene-1,2-epoxide + H2O <=> (1R,2R,4S)-Limonene-1,2-diol (R09387, EC 3.3.2.8). Catalysed by limonene-1,2-epoxide hydrolase: MFLOJ_04160, MFLOJ_04800, MFLOJ_14520, MFLOJ_19150.
* (S)-Limonene <=> (4S)-Limonene-1,2-epoxide. (S)-Limonene + NADPH + Oxygen + H+ <=> (4S)-Limonene-1,2-epoxide + NADP+ + H2O (R09389, EC 1.14.13.107). Catalysed by limonene 1,2-monooxygenase: MFLOJ_05070, MFLOJ_40140.
* (R)-Limonene <=> Limonene-1,2-epoxide. (R)-Limonene + NADPH + Oxygen + H+ <=> Limonene-1,2-epoxide + NADP+ + H2O (R09393, EC 1.14.13.107). Catalysed by limonene 1,2-monooxygenase: MFLOJ_05070, MFLOJ_40140.
* (R)-Lactate <=> Methylglyoxal. (R)-Lactate <=> Methylglyoxal + H2O (R09796, EC 4.2.1.130). Catalysed by D-lactate dehydratase / protein deglycase: hchA (MFLOJ_00940).
* Cholesterol <=> Cholest-4-en-3-one. Cholesterol + NAD+ <=> Cholest-4-en-3-one + NADH + H+ (R09920, EC 1.1.1.145, 5.3.3.1). Catalysed by 3beta-hydroxy-Delta5-steroid dehydrogenase / steroid Delta-isomerase: MFLOJ_47450.
* 5alpha-Androstane-3,17-dione <=> Androstenedione. 5alpha-Androstane-3,17-dione + Acceptor <=> Androstenedione + Reduced acceptor (R01834, EC 1.3.99.5). Catalysed by 3-oxo-5alpha-steroid 4-dehydrogenase: MFLOJ_06530, MFLOJ_07950, MFLOJ_21820.
* 5-Androstene-3,17-dione <=> Androstenedione (R09955, EC 5.3.3.1). Catalysed by steroid Delta-isomerase: MFLOJ_41130, MFLOJ_41750, MFLOJ_49700.
* Methanesulfonic acid <=> Sulfite. Methanesulfonic acid + Reduced FMN + Oxygen <=> FMN + Sulfite + H2O + Formaldehyde (R10206, EC 1.14.14.34, 1.14.14.5). Catalysed by alkanesulfonate monooxygenase: MFLOJ_27320.
* 3,24-Dioxocholest-4-en-26-oyl-CoA <=> 3-Oxochol-4-en-24-oyl-CoA. 3,24-Dioxocholest-4-en-26-oyl-CoA + CoA <=> 3-Oxochol-4-en-24-oyl-CoA + Propanoyl-CoA (R13467, EC 2.3.1.16). Catalysed by acetyl-CoA acyltransferase: fadA6, MFLOJ_40910, atoB_1, atoB_2, MFLOJ_58310, ltp1_1, ltp1_2, MFLOJ_21570, ltp1_3, MFLOJ_43380, MFLOJ_45420, MFLOJ_47960, MFLOJ_55850.
* 3-Oxochol-4-en-24-oyl-CoA <=> 3-Oxochol-4,22-dien-24-oyl-CoA. 3-Oxochol-4-en-24-oyl-CoA + Acceptor <=> 3-Oxochol-4,22-dien-24-oyl-CoA + Reduced acceptor (R13468, EC 1.3.99.-). Catalysed by 3-oxochol-4-en-24-oyl-CoA dehydrogenase: fadE34 (MFLOJ_40610).
* 3,22-Dioxochol-4-en-24-oyl-CoA <=> 3-Oxopregnene-20-carboxyl-CoA. 3,22-Dioxochol-4-en-24-oyl-CoA + CoA <=> 3-Oxopregnene-20-carboxyl-CoA + Acetyl-CoA (R13471, EC 2.3.1.16). Catalysed by acetyl-CoA acyltransferase: fadA6, MFLOJ_40910, atoB_1, atoB_2, MFLOJ_58310, ltp1_1, ltp1_2, MFLOJ_21570, ltp1_3, MFLOJ_43380, MFLOJ_45420, MFLOJ_47960, MFLOJ_55850.
* 17-Hydroxy-3-oxo-4-pregnene-20-carboxyl-CoA <=> Androstenedione. 17-Hydroxy-3-oxo-4-pregnene-20-carboxyl-CoA <=> Androstenedione + Propanoyl-CoA (R13474, EC 4.1.3.-). Catalysed by 17-hydroxy-3-oxo-4-pregnene-20-carboxyl-CoA lyase: ltp2_1 (MFLOJ_40970).
* 3-[(3aS,4S,5R,7aS)-5-Hydroxy-7a-methyl-1-oxooctahydro-1H-inden-4-yl]-3-oxopropanoyl-CoA <=> (3aS,4S,5R,7aS)-5-Hydroxy-7a-methyl-1-oxooctahydro-1H-indene-4-carboxyl-CoA + Acetyl-CoA. 3-[(3aS,4S,5R,7aS)-5-Hydroxy-7a-methyl-1-oxooctahydro-1H-inden-4-yl]-3-oxopropanoyl-CoA + CoA <=> (3aS,4S,5R,7aS)-5-Hydroxy-7a-methyl-1-oxooctahydro-1H-indene-4-carboxyl-CoA + Acetyl-CoA (R13479, EC 2.3.1.16). Catalysed by acetyl-CoA acyltransferase: fadA6, MFLOJ_40910, atoB_1, atoB_2, MFLOJ_58310, ltp1_1, ltp1_2, MFLOJ_21570, ltp1_3, MFLOJ_43380, MFLOJ_45420, MFLOJ_47960, MFLOJ_55850.
* 9-Carboxy-6-methyl-3,7-dioxononanoyl-CoA <=> 7-Carboxy-4-methyl-5-oxoheptanoyl-CoA. 9-Carboxy-6-methyl-3,7-dioxononanoyl-CoA + CoA <=> 7-Carboxy-4-methyl-5-oxoheptanoyl-CoA + Acetyl-CoA (R13483, EC 2.3.1.16). Catalysed by acetyl-CoA acyltransferase: fadA6, MFLOJ_40910, atoB_1, atoB_2, MFLOJ_58310, ltp1_1, ltp1_2, MFLOJ_21570, ltp1_3, MFLOJ_43380, MFLOJ_45420, MFLOJ_47960, MFLOJ_55850.

[Other genes on the map]
* MFLOJ_18500: CoA transferase [K01796; EC 5.1.99.4]
* far (MFLOJ_44130): fatty-acid-CoA racemase [K01796; EC 5.1.99.4]
* mcr (MFLOJ_48040): alpha-methylacyl-CoA racemase [K01796; EC 5.1.99.4]
* MFLOJ_54940: CoA transferase [K01796; EC 5.1.99.4]
* MFLOJ_56990: CoA transferase [K01796; EC 5.1.99.4]
* fadE28 (MFLOJ_40930): 3-oxo-4-pregnene-20-carboxyl-CoA dehydrogenase alpha subunit [K22821; EC 1.3.99.-]
* fadE29 (MFLOJ_40940): 3-oxo-4-pregnene-20-carboxyl-CoA dehydrogenase beta subunit [K22822; EC 1.3.99.-]
* fadE33 (MFLOJ_40750): 5OH-HIP-CoA dehydrogenase [K28221; EC 1.3.99.-]
* fadE31 (MFLOJ_40770): acyl-CoA dehydrogenase [K28230; EC 1.3.99.-]
* echA13 (MFLOJ_04870): enoyl-CoA hydratase [K28232; EC 4.2.1.-]
* MFLOJ_41480: enoyl-CoA hydratase [K28232; EC 4.2.1.-]

Name of this pathway: Microbial metabolism in diverse environments - Mycobacterium florentinum
KEGG pathway mfj01120

[Modules complete in this genome]
* Pentose phosphate pathway (Pentose phosphate cycle) (M00004)
* Pentose phosphate pathway, oxidative phase, glucose-6P => ribulose-5P (M00006)
* Pentose phosphate pathway, non-oxidative phase, fructose-6P => ribose-5P (M00007)
* Assimilatory sulfate reduction, sulfate => H2S (M00176)
* Trans-cinnamate degradation, trans-cinnamate => acetyl-CoA (M00545)
* Dissimilatory nitrate reduction, nitrate => ammonia (M00530)
* Phosphate acetyltransferase-acetate kinase pathway, acetyl-CoA => acetate (M00579)
* CAM (Crassulacean acid metabolism), dark (M00168)
* Methylcitrate cycle (M00982)
